One subsystem of Path2Models BMID000000140350, a genome-scale metabolic model of Clavibacter michiganensis subsp. michiganensis (strain NCPPB 382): 25 reactions and 19 genes.
The model assigns no subsystems; reactions are grouped by the KEGG pathway of their KEGG reaction, so a group may be only a fragment of its pathway. Arrows are two-way because the pipeline did not curate directions.

- alpha-D-glucose 6-phosphate(2-) <-> alpha-D-glucose 1-phosphate(2-) in the intracellular. alpha-D-Glucose 1-phosphate 1,6-phosphomutase (EC 5.4.2.10, 5.4.2.2, 5.4.2.5, 5.4.2.6, 5.4.2.8), encoded by CMM_0513.
- H(+) + diphosphate(3-) + UDP-D-glucose(2-) <-> H(+) + UTP (3-) + alpha-D-glucose 1-phosphate(2-) in the intracellular. UTP:alpha-D-glucose-1-phosphate uridylyltransferase (EC 2.7.7.9), encoded by CMM_2446.
- alpha-D-galactose 1-phosphate(2-) + UDP-D-glucose(2-) <-> alpha-D-glucose 1-phosphate(2-) + UDP-alpha-D-galactose in the intracellular. UDP-glucose:alpha-D-galactose-1-phosphate uridylyltransferase (EC 2.7.7.12), encoded by CMM_2518.
- UDP-D-glucose(2-) <-> UDP-alpha-D-galactose in the intracellular. UDP-glucose 4-epimerase (EC 5.1.3.2), encoded by CMM_0858 or CMM_1028 or CMM_1909 or CMM_2318.
- H(+) + diphosphate(3-) + UDP-alpha-D-galactose <-> H(+) + UTP (3-) + alpha-D-galactose 1-phosphate(2-) in the intracellular. UTP:alpha-D-galactose-1-phosphate uridylyltransferase (EC 2.7.7.10), encoded by CMM_2518.
- H(+) + alpha-D-galactose 1-phosphate(2-) + ADP <-> ATP + D-galactopyranose in the intracellular. ATP:D-galactose 1-phosphotransferase (EC 2.7.1.6), encoded by CMM_2519.
- raffinose + D-galactopyranose <-> stachyose + H2O in the intracellular. R03634 (EC 3.2.1.22), encoded by CMM_0317.
- stachyose + H2O <-> beta-D-fructofuranose + manninotriose in the intracellular. Stachyose fructohydrolase (EC 3.2.1.26), encoded by CMM_2780.
- melibiose + D-galactopyranose <-> manninotriose + H2O in the intracellular. R05549 (EC 3.2.1.22), encoded by CMM_0317.
- sucrose + H2O <-> beta-D-fructofuranose + D-glucopyranose in the intracellular. sucrose glucohydrolase (EC 3.2.1.10, 3.2.1.20, 3.2.1.26, 3.2.1.48), encoded by CMM_2797.
- H2O + raffinose <-> melibiose + beta-D-fructofuranose in the intracellular. Raffinose fructohydrolase (EC 3.2.1.26), encoded by CMM_2780.
- melibiose + H2O <-> D-glucopyranose + D-galactopyranose in the intracellular. melibiose galactohydrolase (EC 3.2.1.20, 3.2.1.22), encoded by CMM_0317.
- H2O + raffinose <-> sucrose + D-galactopyranose in the intracellular. Raffinose galactohydrolase (EC 3.2.1.22), encoded by CMM_0317.
- H2O + 3-beta-D-galactosyl-sn-glycerol <-> alditol + D-galactopyranose in the intracellular. Galactosylglycerol galactohydrolase (EC 3.2.1.22), encoded by CMM_0317.
- H2O + Epimelibiose <-> D-mannopyranose + D-galactopyranose in the intracellular. Epimelibiose galactohydrolase (EC 3.2.1.22), encoded by CMM_0317.
- H2O + 1-O-β-D-glucopyranosyl-D-mannitol <-> D-glucitol + D-galactopyranose in the intracellular. Melibiitol galactohydrolase (EC 3.2.1.22), encoded by CMM_0317.
- H2O + alpha-D-galactosyl-(1->3)-1D-myo-inositol <-> myo-inositol + D-galactopyranose in the intracellular. 3-O-alpha-D-Galactosyl-1D-myo-inositol galactohydrolase (EC 3.2.1.22), encoded by CMM_0317.
- H2O + lactose <-> D-galactopyranose + alpha-D-glucose in the intracellular. Lactose galactohydrolase (EC 3.2.1.108, 3.2.1.23), encoded by CMM_0355 or CMM_2109.
- H(+) + alpha-D-glucose 6-phosphate(2-) + ADP <-> ATP + alpha-D-glucose in the intracellular. ATP:alpha-D-glucose 6-phosphotransferase (EC 2.7.1.1, 2.7.1.2), encoded by CMM_1876 or CMM_2137 or CMM_1631 or CMM_2953.
- H2O + alpha-D-glucose 6-phosphate(2-) <-> phosphate + alpha-D-glucose in the intracellular. alpha-D-Glucose 6-phosphate phosphohydrolase (EC 3.1.3.9), encoded by CMM_1631 or CMM_1876 or CMM_2137 or CMM_2953.
- H2O + galactan <-> galactan + D-galactopyranose in the intracellular. Galactan galactohydrolase (EC 3.2.1.23), encoded by CMM_0355 or CMM_2109 or CMM_2700.
- 2 H(+) + D-tagatose 1,6-bisphosphate + UDP <-> UTP (3-) + D-tagatofuranose 6-phosphate(2-) in the intracellular. UTP:D-Tagatose 6-phosphate 1-phosphotransferase (EC 2.7.1.11), encoded by CMM_0604.
- H(+) + D-tagatose 1,6-bisphosphate + ADP <-> ATP + D-tagatofuranose 6-phosphate(2-) in the intracellular. ATP:D-tagatose-6-phosphate 1-phosphotransferase (EC 2.7.1.11, 2.7.1.144, 2.7.1.145, 2.7.1.56), encoded by CMM_0604.
- 2 H(+) + D-tagatose 1,6-bisphosphate + CDP <-> CTP(3-) + D-tagatofuranose 6-phosphate(2-) in the intracellular. CTP:D-Tagatose 6-phosphate 1-phosphotransferase (EC 2.7.1.11), encoded by CMM_0604.
- 2 H(+) + D-tagatose 1,6-bisphosphate + IDP <-> ITP(3-) + D-tagatofuranose 6-phosphate(2-) in the intracellular. ITP:D-Tagatose 6-phosphate 1-phosphotransferase (EC 2.7.1.11), encoded by CMM_0604.

Subsystem: Galactose metabolism